O-Antigen nucleotide sugar biosynthesis - Mesorhizobium sp. AR10
KEGG pathway mesu00541
Organism: Mesorhizobium sp. AR10 (Prokaryotes > Bacteria > Alphaproteobacteria > Mesorhizobium)
The steps and any description are KEGG's general ones. This genome's genes are matched to them by orthology.
Only part of this genome's gene assignments is listed here.
Class: Metabolism > Glycan biosynthesis and metabolism

## ADP-LDmanHep biosynthesis, sedoheptulose-7P => ADP-LDmanHep (module M00064, complete in this genome)
1) Sedoheptulose 7-phosphate => D-glycero-beta-D-manno-Heptose 7-phosphate. Reaction R05645.
2) D-glycero-beta-D-manno-Heptose 7-phosphate => D-glycero-beta-D-manno-Heptose 1,7-bisphosphate. ATP + D-glycero-beta-D-manno-Heptose 7-phosphate <=> ADP + D-glycero-beta-D-manno-Heptose 1,7-bisphosphate (R05646, EC 2.7.1.167). Catalysed by D-beta-D-heptose 7-phosphate kinase / D-beta-D-heptose 1-phosphate adenosyltransferase: rfaE1 (LHFGNBLO_002633).
3) D-glycero-beta-D-manno-Heptose 1,7-bisphosphate => D-glycero-beta-D-manno-Heptose 1-phosphate. D-glycero-beta-D-manno-Heptose 1,7-bisphosphate + H2O <=> D-glycero-beta-D-manno-Heptose 1-phosphate + Orthophosphate (R05647, EC 3.1.3.82). Catalysed by D-glycero-D-manno-heptose 1,7-bisphosphate phosphatase: LHFGNBLO_002635.
4) D-glycero-beta-D-manno-Heptose 1-phosphate => ADP-D-glycero-beta-D-manno-heptose. ATP + D-glycero-beta-D-manno-Heptose 1-phosphate <=> Diphosphate + ADP-D-glycero-beta-D-manno-heptose (R05644, EC 2.7.7.70). Catalysed by D-beta-D-heptose 7-phosphate kinase / D-beta-D-heptose 1-phosphate adenosyltransferase: rfaE1.
5) ADP-D-glycero-beta-D-manno-heptose <=> ADP-L-glycero-beta-D-manno-heptose (R05176, EC 5.1.3.20). Catalysed by ADP-L-glycero-D-manno-heptose 6-epimerase: rfaD (LHFGNBLO_002631).

## dTDP-L-Rha biosynthesis, Glc-1P => dTDP-L-Rha (module M00793, complete in this genome)
1) D-Glucose 1-phosphate => dTDP-glucose. dTTP + D-Glucose 1-phosphate <=> Diphosphate + dTDP-glucose (R02328, EC 2.7.7.24). Catalysed by glucose-1-phosphate thymidylyltransferase: rfbA (LHFGNBLO_005354).
2) dTDP-glucose => dTDP-4-oxo-6-deoxy-D-glucose. dTDP-glucose <=> dTDP-4-oxo-6-deoxy-D-glucose + H2O (R06513, EC 4.2.1.46). Catalysed by dTDP-glucose 4,6-dehydratase: rfbB (LHFGNBLO_005352).
3) dTDP-4-oxo-6-deoxy-D-glucose <=> dTDP-4-dehydro-beta-L-rhamnose (R06514, EC 5.1.3.13). Catalysed by dTDP-4-dehydrorhamnose 3,5-epimerase: rfbC (LHFGNBLO_005353).
4) dTDP-4-dehydro-beta-L-rhamnose => dTDP-L-rhamnose. dTDP-L-rhamnose + NADP+ <=> dTDP-4-dehydro-beta-L-rhamnose + NADPH + H+ (R02777, EC 1.1.1.133). Catalysed by dTDP-4-dehydrorhamnose reductase: rfbD (LHFGNBLO_005351).

## Further reactions
D-Arabinose 5-phosphate => 3-Deoxy-D-manno-octulosonate 8-phosphate. 3-Deoxy-D-manno-octulosonate 8-phosphate + Orthophosphate <=> Phosphoenolpyruvate + D-Arabinose 5-phosphate + H2O (R03254, EC 2.5.1.55). Catalysed by 2-dehydro-3-deoxyphosphooctonate aldolase (KDO 8-P synthase): kdsA (LHFGNBLO_003905).
D-glycero-alpha-D-manno-Heptose 1,7-bisphosphate => D-glycero-alpha-D-manno-Heptose 1-phosphate. D-glycero-alpha-D-manno-Heptose 1,7-bisphosphate + H2O <=> D-glycero-alpha-D-manno-Heptose 1-phosphate + Orthophosphate (R09771, EC 3.1.3.83). Catalysed by D-glycero-D-manno-heptose 1,7-bisphosphate phosphatase: LHFGNBLO_002635.
GDP-mannose => GDP-4-dehydro-6-deoxy-D-mannose. GDP-mannose <=> GDP-4-dehydro-6-deoxy-D-mannose + H2O (R00888, EC 4.2.1.47). Catalysed by GDPmannose 4,6-dehydratase: gmd (LHFGNBLO_005357).
D-Glucose 1-phosphate <=> UDP-glucose. UTP + D-Glucose 1-phosphate <=> Diphosphate + UDP-glucose (R00289, EC 2.7.7.9). Catalysed by UTP--glucose-1-phosphate uridylyltransferase: galU (LHFGNBLO_000479), galU (LHFGNBLO_002155).
N-Acetyl-alpha-D-glucosamine 1-phosphate => UDP-N-acetyl-alpha-D-glucosamine. UTP + N-Acetyl-alpha-D-glucosamine 1-phosphate <=> Diphosphate + UDP-N-acetyl-alpha-D-glucosamine (R00416, EC 2.7.7.23). Catalysed by bifunctional UDP-N-acetylglucosamine pyrophosphorylase / glucosamine-1-phosphate N-acetyltransferase: glmU (LHFGNBLO_003682).

## Modules complete in this genome
ADP-LDmanHep biosynthesis, sedoheptulose-7P => ADP-LDmanHep (M00064)
dTDP-L-Rha biosynthesis, Glc-1P => dTDP-L-Rha (M00793)
GDP-D-Rha biosynthesis, GDP-Man => GDP-D-Rha (M01018)
